Phosphatidylcholine Biosynthesis PC(18:1(9Z)/18:1(9Z)) (SMP0080612, PW081628)

Organism: Bos taurus
Category: Metabolite Pathway / Metabolic
Propagated by homology from SMP0014426

Summary:
Phosphatidylcholines (PC) are a class of phospholipids that incorporate a phosphocholine headgroup into a diacylglycerol backbone. They are the most abundant phospholipid in eukaryotic cell membranes and has both structural and signalling roles. In eukaryotes, there exist two phosphatidylcholine biosynthesis pathways: the Kennedy pathway and the methylation pathway. The Kennedy pathway begins with the direct phosphorylation of free choline into phosphocholine followed by conversion into CDP-choline and subsequently phosphatidylcholine. It is the major synthesis route in animals. The methylation pathway involves the 3 successive methylations of phosphatidylethanolamine to form phosphatidylcholine. The first reaction of the Kennedy pathway involves the cytosol-localized enzyme choline/ethanolamine kinase catalyzing the conversion of choline into phosphocholine. Second, choline-phosphate cytidylyltransferase, localized to the endoplasmic reticulum membrane, catalyzes the conversion of phosphocholine to CDP-choline. Last, choline/ethanolaminephosphotransferase catalyzes phosphatidylcholine biosynthesis from CDP-choline. It requires either magnesium or manganese ions as cofactors. A parallel Kennedy pathway forms phosphatidylethanolamine from ethanolamine - the only difference being a different enzyme, ethanolamine-phosphate cytidylyltransferase, catalyzing the second step. Phosphatidylethanolamine is also synthesized from phosphatidylserine in the mitochondrial membrane by phosphatidylserine decarboxylase. Phosphatidylethanolamine funnels into the methylation pathway in which phosphatidylethanolamine N-methyltransferase (PEMT) then catalyzes three sequential N-methylation steps to convert phosphatidylethanolamine to phosphatidylcholine. PEMT uses S-adenosyl-L-methionine as a methyl donor.

Proteins:
Phosphatidylethanolamine N-methyltransferase (PEMT, Q7YRH6); Phosphatidylserine decarboxylase proenzyme, mitochondrial (PISD, Q58DH2); Ethanolamine-phosphate cytidylyltransferase (PCYT2, Q5EA75); Choline kinase alpha (CHKA, F1MI39); Ethanolaminephosphotransferase 1 (SELENOI, Q17QM4)

Metabolites:
Adenosine diphosphate; Adenosine triphosphate; CDP-Choline; CDP-Ethanolamine; Carbon dioxide; Choline; Cytidine monophosphate; Cytidine triphosphate; DG(18:1(9Z)/18:1(9Z)/0:0); Ethanolamine; Hydrogen Ion; O-Phosphoethanolamine; PC(18:1(9Z)/18:1(9Z)); PE(18:1(9Z)/18:1(9Z)); PE-NMe(18:1(9Z)/18:1(9Z)); PE-NMe2(18:1(9Z)/18:1(9Z)); PS(18:1(9Z)/18:1(9Z)); Phosphorylcholine; Pyrophosphate; S-Adenosylhomocysteine; S-Adenosylmethionine

Reactions and transport:
1. PS(18:1(9Z)/18:1(9Z)) => Carbon dioxide + PE(18:1(9Z)/18:1(9Z)); enzyme: Phosphatidylserine decarboxylase proenzyme, mitochondrial (PISD)
2. Transport: PE(18:1(9Z)/18:1(9Z)) [Mitochondrial Inner Membrane] => PE(18:1(9Z)/18:1(9Z)) [Mitochondrial membrane]
3. Transport: PE(18:1(9Z)/18:1(9Z)) [Endoplasmic Reticulum Membrane] => PE(18:1(9Z)/18:1(9Z)) [Mitochondrial membrane]
4. PE(18:1(9Z)/18:1(9Z)) + S-Adenosylmethionine => S-Adenosylhomocysteine + PE-NMe(18:1(9Z)/18:1(9Z)); enzyme: Phosphatidylethanolamine N-methyltransferase (PEMT)
5. PE-NMe(18:1(9Z)/18:1(9Z)) + S-Adenosylmethionine => S-Adenosylhomocysteine + PE-NMe2(18:1(9Z)/18:1(9Z)); enzyme: Phosphatidylethanolamine N-methyltransferase (PEMT); EC 2.1.1.71
6. PE-NMe2(18:1(9Z)/18:1(9Z)) + S-Adenosylmethionine => S-Adenosylhomocysteine + PC(18:1(9Z)/18:1(9Z)); enzyme: Phosphatidylethanolamine N-methyltransferase (PEMT); EC 2.1.1.71
7. Transport: PC(18:1(9Z)/18:1(9Z)) [Endoplasmic Reticulum Membrane] => PC(18:1(9Z)/18:1(9Z)) [Mitochondrial membrane]
8. Ethanolamine + Adenosine triphosphate => Adenosine diphosphate + Hydrogen Ion + O-Phosphoethanolamine; enzyme: Choline kinase alpha (CHKA); EC 2.7.1.82
9. Cytidine triphosphate + O-Phosphoethanolamine => CDP-Ethanolamine + Pyrophosphate; enzyme: Ethanolamine-phosphate cytidylyltransferase (PCYT2); EC 2.7.7.14
10. DG(18:1(9Z)/18:1(9Z)/0:0) + CDP-Ethanolamine => Cytidine monophosphate + PE(18:1(9Z)/18:1(9Z)); enzyme: Ethanolaminephosphotransferase 1 (SELENOI)
11. Choline + Adenosine triphosphate => Adenosine diphosphate + Phosphorylcholine; enzyme: Choline kinase alpha (CHKA)
12. Cytidine triphosphate + Phosphorylcholine => CDP-Choline + Pyrophosphate; enzyme: Ethanolamine-phosphate cytidylyltransferase (PCYT2); EC 2.7.7.15
13. DG(18:1(9Z)/18:1(9Z)/0:0) + CDP-Choline => Cytidine monophosphate + Hydrogen Ion + PC(18:1(9Z)/18:1(9Z)); enzyme: Ethanolaminephosphotransferase 1 (SELENOI)

References:
PMID 16305752, PMID 19393038, PMID 6859873